Pathway: Cationic antimicrobial peptide (CAMP) resistance - Klebsiella pneumoniae subsp. pneumoniae KPNIH24
KEGG pathway kph01503
Organism: Klebsiella pneumoniae subsp. pneumoniae KPNIH24 (Prokaryotes > Bacteria > Enterobacteria > Klebsiella)
The steps and any description are KEGG's general ones. This genome's genes are matched to them by orthology.
Class: Human Diseases > Drug resistance: antimicrobial

Interactions and regulation (reference wiring, genes placed by orthology):
* Key: -> activation, -| inhibition, => induced expression, =| repressed expression, --- binding, -+- dissociation, ..> indirect effect, -/- lost interaction, ... state change.
* C18G peptide -> KPNIH24_18505 [phoQ]
* KPNIH24_18505 [phoQ] -> KPNIH24_18500 [phoP]/KPNIH24_10705 [phoP]
* KPNIH24_18500 [phoP]/KPNIH24_10705 [phoP] => KPNIH24_21340 [pagP]; KPNIH24_24930 [arnB]; KPNIH24_24925 [arnC]; KPNIH24_24920 [arnA]; KPNIH24_24915 [arnD]; arnT; KPNIH24_24905 [arnE]; KPNIH24_24900 [arnF]; KPNIH24_11245 [pmrD]
* KPNIH24_11245 [pmrD] -> KPNIH24_20595 [basR]
* KPNIH24_20595 [basR] => KPNIH24_24930 [arnB]; KPNIH24_24925 [arnC]; KPNIH24_24920 [arnA]; KPNIH24_24915 [arnD]; arnT; KPNIH24_24905 [arnE]; KPNIH24_24900 [arnF]; KPNIH24_20590 [eptA]
* KPNIH24_20600 [basS] -> KPNIH24_20595 [basR]
* KPNIH24_17205 [sapA] --- KPNIH24_17210 [sapB]
* KPNIH24_17660 [sapD] --- KPNIH24_17210 [sapB]
* KPNIH24_17665 [sapF] --- KPNIH24_17655 [sapC]
* KPNIH24_04705 [cutF] -> cpxA
* cpxA -> KPNIH24_00375 [cpxR]
* KPNIH24_00375 [cpxR] => amiC/KPNIH24_02155 [amiABC]/KPNIH24_09425 [amiABC]; KPNIH24_18585 [ldtA_B_C_E]; KPNIH24_04555 [degP]; KPNIH24_18890 [dsbA]/KPNIH24_00115 [dsbA]; KPNIH24_24430 [PPIA]; KPNIH24_15550 [marA]
* KPNIH24_15550 [marA] => KPNIH24_25910 [acrA]/KPNIH24_22865 [acrA]; KPNIH24_25915 [acrB]/KPNIH24_22870 [acrB]/KPNIH24_21815 [acrB]; KPNIH24_06005 [tolC]
* KPNIH24_25910 [acrA]/KPNIH24_22865 [acrA] --- KPNIH24_25915 [acrB]/KPNIH24_22870 [acrB]/KPNIH24_21815 [acrB]
* the complex of KPNIH24_25910 [acrA]/KPNIH24_22865 [acrA] + KPNIH24_25915 [acrB]/KPNIH24_22870 [acrB]/KPNIH24_21815 [acrB] --- KPNIH24_06005 [tolC]
* KPNIH24_04645 [lpxA] -> KDO2-lipid A

Genes:
* KPNIH24_18505: sensor protein PhoQ [K07637; EC 2.7.13.3]
* KPNIH24_18500: transcriptional regulator [K07660]
* KPNIH24_10705: chemotaxis protein CheY [K07660]
* KPNIH24_25225: phosphoethanolamine transferase [K12975; EC 2.7.8.42]
* KPNIH24_21340: lipid A palmitoyltransferase [K12973; EC 2.3.1.251]
* KPNIH24_24930: UDP-4-amino-4-deoxy-L-arabinose-oxoglutarate aminotransferase [K07806; EC 2.6.1.87]
* KPNIH24_24925: UDP phosphate 4-deoxy-4-formamido-L-arabinose transferase [K10012; EC 2.4.2.53]
* KPNIH24_24920: UDP-4-amino-4-deoxy-L-arabinose formyltransferase [K10011; EC 2.1.2.13, 1.1.1.305]
* KPNIH24_24915: 4-deoxy-4-formamido-L-arabinose-phospho-UDP deformylase [K13014; EC 3.5.1.-]
* arnT (KPNIH24_24910): 4-amino-4-deoxy-L-arabinose transferase [K07264; EC 2.4.2.43]
* KPNIH24_24905: 4-amino-4-deoxy-L-arabinose-phospho-UDP flippase [K12962]
* KPNIH24_24900: 4-amino-4-deoxy-L-arabinose-phospho-UDP flippase [K12963]
* KPNIH24_11245: histidine kinase [K19238]
* KPNIH24_20600: sensor protein BasS/PmrB [K07643; EC 2.7.13.3]
* KPNIH24_20595: transcriptional regulator [K07771]
* KPNIH24_20590: hydrolase [K03760; EC 2.7.8.43]
* KPNIH24_17205: peptide ABC transporter substrate-binding protein [K19226]
* KPNIH24_17210: peptide ABC transporter permease [K19227]
* KPNIH24_17655: peptide ABC transporter permease [K19228]
* KPNIH24_17660: peptide ABC transporter ATP-binding protein [K19229]
* KPNIH24_17665: peptide ABC transporter ATP-binding protein [K19230]
* KPNIH24_04705: copper homeostasis protein [K06079]
* cpxA (KPNIH24_00370): two-component sensor protein [K07640; EC 2.7.13.3]
* KPNIH24_00375: transcriptional regulator [K07662]
* KPNIH24_02155: N-acetylmuramoyl-l-alanine amidase II [K01448; EC 3.5.1.28]
* amiC (KPNIH24_07350): N-acetylmuramoyl-L-alanine amidase [K01448; EC 3.5.1.28]
* KPNIH24_09425: N-acetylmuramoyl-l-alanine amidase I [K01448; EC 3.5.1.28]
* KPNIH24_18585: peptigoglycan-binding protein LysM [K19236]
* KPNIH24_04555: serine endoprotease [K04771; EC 3.4.21.107]
* KPNIH24_18890: DSBA oxidoreductase [K03673; EC 1.8.4.15]
* KPNIH24_00115: protein disulfide isomerase [K03673; EC 1.8.4.15]
* KPNIH24_24430: peptidylprolyl isomerase [K03767; EC 5.2.1.8]
* KPNIH24_15550: transcriptional regulator [K13632]
* KPNIH24_25910: acriflavine resistance protein E [K03585]
* KPNIH24_22865: multidrug transporter [K03585]
* KPNIH24_25915: multidrug transporter [K18138]
* KPNIH24_22870: multidrug transporter [K18138]
* KPNIH24_21815: multidrug RND transporter [K18138]
* KPNIH24_06005: membrane protein [K12340]
* KPNIH24_04645: UDP-N-acetylglucosamine acyltransferase [K00677; EC 2.3.1.129]
